# Cardiolipin Biosynthesis CL(18:1(11Z)/16:0/18:1(11Z)/18:2(9Z,12Z)) (SMP0069879, PW070893)

Organism: Mus musculus
Category: Metabolite Pathway / Metabolic
Propagated by homology from SMP0028421

## Reactions and transport
1. NADH + Dihydroxyacetone phosphate + Hydrogen Ion => NAD + Glycerol 3-phosphate; catalysed by Glycerol-3-phosphate dehydrogenase [NAD(+)], cytoplasmic (Gpd1)
2. Glycerol 3-phosphate + cis-Vaccenoyl-CoA => Coenzyme A + LPA(18:1(11Z)/0:0); catalysed by Glycerol-3-phosphate acyltransferase 1, mitochondrial (Gpam)
3. Palmityl-CoA + LPA(18:1(11Z)/0:0) => Coenzyme A + PA(18:1(11Z)/16:0); catalysed by 1-acyl-sn-glycerol-3-phosphate acyltransferase epsilon (Agpat5)
4. Transport: PA(18:1(11Z)/16:0) [Mitochondrial Outer Membrane] => PA(18:1(11Z)/16:0) [Mitochondrial Inner Membrane]
5. Cytidine triphosphate + PA(18:1(11Z)/16:0) => CDP-DG(18:1(11Z)/16:0) + Pyrophosphate; catalysed by Phosphatidate cytidylyltransferase 2 (Cds2); EC 2.7.7.41
6. CDP-DG(18:1(11Z)/16:0) + Glycerol 3-phosphate => Cytidine monophosphate + PGP(18:1(11Z)/16:0); catalysed by CDP-diacylglycerol--glycerol-3-phosphate 3-phosphatidyltransferase, mitochondrial (Pgs1); EC 2.7.8.5
7. Water + PGP(18:1(11Z)/16:0) => PG(18:1(11Z)/16:0) + Phosphate; catalysed by Phosphatidylglycerophosphatase and protein-tyrosine phosphatase 1 (Ptpmt1)
8. PG(18:1(11Z)/16:0) + CDP-DG(18:1(11Z)/18:2(9Z,12Z)) => Cytidine monophosphate + CL(18:1(11Z)/16:0/18:1(11Z)/18:2(9Z,12Z)); catalysed by Cardiolipin synthase (CMP-forming) (Crls1)

## Linked pathways
Glycolysis via Dihydroxyacetone phosphate

## Proteins
Glycerol-3-phosphate acyltransferase 1, mitochondrial (Gpam, Q61586); Phosphatidylglycerophosphatase and protein-tyrosine phosphatase 1 (Ptpmt1, Q66GT5); CDP-diacylglycerol--glycerol-3-phosphate 3-phosphatidyltransferase, mitochondrial (Pgs1, Q8BHF7); Phosphatidate cytidylyltransferase 2 (Cds2, Q99L43); 1-acyl-sn-glycerol-3-phosphate acyltransferase epsilon (Agpat5, Q9D1E8); Cardiolipin synthase (CMP-forming) (Crls1, Q80ZM8); Glycerol-3-phosphate dehydrogenase [NAD(+)], cytoplasmic (Gpd1, P13707)

## Metabolites
CDP-DG(18:1(11Z)/16:0); CDP-DG(18:1(11Z)/18:2(9Z,12Z)); CL(18:1(11Z)/16:0/18:1(11Z)/18:2(9Z,12Z)); Coenzyme A; Cytidine monophosphate; Cytidine triphosphate; Dihydroxyacetone phosphate; Glycerol 3-phosphate; Hydrogen Ion; LPA(18:1(11Z)/0:0); NAD; NADH; PA(18:1(11Z)/16:0); PG(18:1(11Z)/16:0); PGP(18:1(11Z)/16:0); Palmityl-CoA; Phosphate; Pyrophosphate; Water; cis-Vaccenoyl-CoA

## Description
Cardiolipin (CL) is an important component of the inner mitochondrial membrane where it constitutes about 20% of the total lipid composition. It is essential for the optimal function of numerous enzymes that are involved in mitochondrial energy metabolism (Wikipedia). Cardiolipin biosynthesis occurs mainly in the mitochondria, but there also exists an alternative synthesis route for CDP-diacylglycerol that takes place in the endoplasmic reticulum. This second route may supplement this pathway. All membrane-localized enzymes are coloured dark green in the image. First, dihydroxyacetone phosphate (or glycerone phosphate) from glycolysis is used by the cytosolic enzyme glycerol-3-phosphate dehydrogenase [NAD(+)] to synthesize sn-glycerol 3-phosphate. Second, the mitochondrial outer membrane enzyme glycerol-3-phosphate acyltransferase esterifies an acyl-group to the sn-1 position of sn-glycerol 3-phosphate to form 1-acyl-sn-glycerol 3-phosphate (lysophosphatidic acid or LPA). Third, the enzyme 1-acyl-sn-glycerol-3-phosphate acyltransferase converts LPA into phosphatidic acid (PA or 1,2-diacyl-sn-glycerol 3-phosphate) by esterifying an acyl-group to the sn-2 position of the glycerol backbone. PA is then transferred to the inner mitochondrial membrane to continue cardiolipin synthesis. Fourth, magnesium-dependent phosphatidate cytidylyltransferase catalyzes the conversion of PA into CDP-diacylglycerol. Fifth, CDP-diacylglycerol--glycerol-3-phosphate 3-phosphatidyltransferase synthesizes phosphatidylglycerophosphate (PGP). Sixth, phosphatidylglycerophosphatase and protein-tyrosine phosphatase dephosphorylates PGP to form phosphatidylglycerol (PG). Last, cardiolipin synthase catalyzes the synthesis of cardiolipin by transferring a phosphatidyl group from a second CDP-diacylglycerol to PG. It requires a divalent metal cation cofactor.

## References
PMID 22409430